# Valine, leucine and isoleucine degradation - Helicobacter pylori Puno120
KEGG pathway hep00280
Organism: Helicobacter pylori Puno120 (Prokaryotes > Bacteria > Campylobacterota > Helicobacter)
Genes are placed on KEGG's reference pathway by orthology. The organism may not use every step.
Class: Metabolism > Amino acid metabolism

[Reactions]
  L-Leucine <=> 4-Methyl-2-oxopentanoate. L-Leucine + 2-Oxoglutarate <=> 4-Methyl-2-oxopentanoate + L-Glutamate (R01090, EC 2.6.1.42). Catalysed by branched-chain amino acid aminotransferase: HPPN120_07180.
  Acetyl-CoA <=> Acetoacetyl-CoA. 2 Acetyl-CoA <=> CoA + Acetoacetyl-CoA (R00238, EC 2.3.1.9). Catalysed by acetyl-CoA C-acetyltransferase: HPPN120_03270.
  Acetoacetate <=> Acetoacetyl-CoA. Succinyl-CoA + Acetoacetate <=> Succinate + Acetoacetyl-CoA (R00410, EC 2.8.3.5). Catalysed by 3-oxoacid CoA-transferase subunit A: HPPN120_03265; 3-oxoacid CoA-transferase subunit B: HPPN120_03260.
  L-Valine <=> 3-Methyl-2-oxobutanoic acid. L-Valine + 2-Oxoglutarate <=> 3-Methyl-2-oxobutanoic acid + L-Glutamate (R01214, EC 2.6.1.42). Catalysed by branched-chain amino acid aminotransferase: HPPN120_07180.
  L-Isoleucine <=> (S)-3-Methyl-2-oxopentanoic acid. L-Isoleucine + 2-Oxoglutarate <=> (S)-3-Methyl-2-oxopentanoic acid + L-Glutamate (R02199, EC 2.6.1.42). Catalysed by branched-chain amino acid aminotransferase: HPPN120_07180.
